AGORA2 Acinetobacter sp RUH2624: Thiamine metabolism
Organism: Acinetobacter sp RUH2624
10 reactions and 9 genes.

reaction | equation | compartment | EC | gene rule | PMID
AHMMPS: 4-amino-5-hydroxymethyl-2-methylpyrimidine synthetase | 5-amino-1-(5-phospho-D-ribosyl)imidazole + H2O → 4-Amino-5-hydroxymethyl-2-methylpyrimidine + glycolaldehyde + 0.5 O2 + phosphate | cytosol | - | HMPREF0014_RS24010 | -
HMPK1: hydroxymethylpyrimidine kinase (ATP) | 4-Amino-5-hydroxymethyl-2-methylpyrimidine + ATP → 4-Amino-2-methyl-5-phosphomethylpyrimidine + ADP + H+ | cytosol | 2.7.1.49 | HMPREF0014_RS07180 | -
PMPK: phosphomethylpyrimidine kinase | 4-Amino-2-methyl-5-phosphomethylpyrimidine + ATP → 2-Methyl-4-amino-5-hydroxymethylpyrimidine diphosphate + ADP | cytosol | 2.7.4.7 | HMPREF0014_RS07180 | -
TMPPP: thiamine-phosphate diphosphorylase | 2-Methyl-4-amino-5-hydroxymethylpyrimidine diphosphate + 4-Methyl-5-(2-phosphoethyl)-thiazole + H+ → Diphosphate + Thiamin monophosphate | cytosol | 2.5.1.3 | HMPREF0014_RS16050 | -
TMPK: thiamine-phosphate kinase | ATP + Thiamin monophosphate → ADP + Thiamine diphosphate | cytosol | 2.7.4.16 | HMPREF0014_RS20670 | -
AMPMS2: 4-amino-2-methyl-5-phosphomethylpyrimidine synthetase | 5-amino-1-(5-phospho-D-ribosyl)imidazole + H2O + NAD+ → 4-Amino-2-methyl-5-phosphomethylpyrimidine + 2 Formate + 3 H+ + NADH | cytosol | - | - | -
GLYO: Glycine oxidase | Glycine + O2 → Hydrogen peroxide + Iminoglycine | cytosol | 1.4.3.19 | HMPREF0014_RS07580 | -
GLYO1: Glycine oxidase | Glycine + H2O + O2 → glyoxylate + Hydrogen peroxide + Ammonium | cytosol | 1.4.3.19, 1.4.3.3 | HMPREF0014_RS07580 | -
HETZK: hydroxyethylthiazole kinase | 4-Methyl-5-(2-hydroxyethyl)-thiazole + ATP → 4-Methyl-5-(2-phosphoethyl)-thiazole + ADP + H+ | cytosol | 2.7.1.50 | HMPREF0014_RS14200 | -
THZPSN: thiazole phosphate synthesis | ATP + L-cysteine + 1-deoxy-D-xylulose 5-phosphate + L-tyrosine → 4-Hydroxy-benzyl alcohol + 4-Methyl-5-(2-phosphoethyl)-thiazole + L-alanine + AMP + CO2 + H2O + H+ + Diphosphate | cytosol | - | unknown gene and HMPREF0014_RS15230 and unknown genes and HMPREF0014_RS15235 and HMPREF0014_RS10290 | -